Reactions with no subsystem in an organism or community that the file does not name
Subsystem of Mycoplasmoidaceae_MAG_02__testmultiplegenomes_RAST_fbamodel_SEED_model (TheMEMOLab/SalmonMicrobialGenomeAtlas_SMGA), a genome-scale metabolic model of an organism or community that the file does not name. It holds 107 reactions and 112 genes.

- D-glucose-6-phosphate ⇌ D-fructose-6-phosphate in the cytosol_0. D glucose 6 phosphate aldose ketose isomerase (EC 5.3.1.9), encoded by Mycoplasmoidaceae_MAG_02__testmultiplegenomes.RAST.CDS.312 or Mycoplasmoidaceae_MAG_02__testmultiplegenomes.RAST.CDS.313.
- NAD + Dihydrolipoamide ⇌ NADH + H+ + Lipoamide in the cytosol_0. Dihydrolipoamide:NAD+ oxidoreductase (EC 1.8.1.4), encoded by Mycoplasmoidaceae_MAG_02__testmultiplegenomes.RAST.CDS.105.
- → DNA replication in the cytosol_0. DNA replication, encoded by (Mycoplasmoidaceae_MAG_02__testmultiplegenomes.RAST.CDS.610 or Mycoplasmoidaceae_MAG_02__testmultiplegenomes.RAST.CDS.608 or Mycoplasmoidaceae_MAG_02__testmultiplegenomes.RAST.CDS.609 or Mycoplasmoidaceae_MAG_02__testmultiplegenomes.RAST.CDS.613) or ((Mycoplasmoidaceae_MAG_02__testmultiplegenomes.RAST.CDS.709 or Mycoplasmoidaceae_MAG_02__testmultiplegenomes.RAST.CDS.712 or Mycoplasmoidaceae_MAG_02__testmultiplegenomes.RAST.CDS.595 or Mycoplasmoidaceae_MAG_02__testmultiplegenomes.RAST.CDS.710 or Mycoplasmoidaceae_MAG_02__testmultiplegenomes.RAST.CDS.593) and (Mycoplasmoidaceae_MAG_02__testmultiplegenomes.RAST.CDS.885 or Mycoplasmoidaceae_MAG_02__testmultiplegenomes.RAST.CDS.884) and Mycoplasmoidaceae_MAG_02__testmultiplegenomes.RAST.CDS.349 and (Mycoplasmoidaceae_MAG_02__testmultiplegenomes.RAST.CDS.964 or Mycoplasmoidaceae_MAG_02__testmultiplegenomes.RAST.CDS.960 or Mycoplasmoidaceae_MAG_02__testmultiplegenomes.RAST.CDS.963 or Mycoplasmoidaceae_MAG_02__testmultiplegenomes.RAST.CDS.961 or Mycoplasmoidaceae_MAG_02__testmultiplegenomes.RAST.CDS.965) and Mycoplasmoidaceae_MAG_02__testmultiplegenomes.RAST.CDS.845 and (Mycoplasmoidaceae_MAG_02__testmultiplegenomes.RAST.CDS.598 or Mycoplasmoidaceae_MAG_02__testmultiplegenomes.RAST.CDS.599 or Mycoplasmoidaceae_MAG_02__testmultiplegenomes.RAST.CDS.708) and (Mycoplasmoidaceae_MAG_02__testmultiplegenomes.RAST.CDS.77 or Mycoplasmoidaceae_MAG_02__testmultiplegenomes.RAST.CDS.76) and Mycoplasmoidaceae_MAG_02__testmultiplegenomes.RAST.CDS.717 and Mycoplasmoidaceae_MAG_02__testmultiplegenomes.RAST.CDS.596 and (Mycoplasmoidaceae_MAG_02__testmultiplegenomes.RAST.CDS.322 or Mycoplasmoidaceae_MAG_02__testmultiplegenomes.RAST.CDS.323)) or Mycoplasmoidaceae_MAG_02__testmultiplegenomes.RAST.CDS.846.
- 40.1102 ATP + 0.0250106 Peptidoglycan polymer (n subunits) + 0.200831 L-Asparagine + 0.00280616 Mn2+ + 0.00280616 2-Demethylmenaquinone 8 + 0.00280616 Zn2+ + 0.246697 L-Arginine + 0.0841036 CTP + 0.00280616 Pyridoxal phosphate + 0.0311453 phosphatidylethanolamine dioctadecanoyl + 0.0240051 dATP + 0.00280616 Cl- + 0.0908319 UTP + 0.211073 L-Threonine + 0.0250106 Bactoprenyl diphosphate + 0.00280616 S-Adenosyl-L-methionine + 0.00280616 K+ + 0.200831 L-Aspartate + 0.0761465 L-Cysteine + 0.00280616 Spermidine + 0.00280616 Heme + 0.00280616 CoA + 0.0250106 core oligosaccharide lipid A + 0.352233 L-Valine + 0.00280616 Ca2+ + 0.179456 L-Serine + 0.00280616 TPP + 0.0472019 L-Tryptophan + 0.154519 L-Phenylalanine + 0.00280616 NADP + 0.00280616 Menaquinone 8 + 0.00280616 fe3 + 0.0792636 L-Histidine + 0.0311453 Stearoylcardiolipin (B. subtilis) + 0.219088 L-Glutamine + 0.127801 L-Methionine + 0.241799 L-Isoleucine + 0.375389 L-Leucine + 0.00280616 Fe2+ + 0.00280616 Siroheme + 0.00280616 Cu2+ + 0.00280616 BIOT + RNA transcription + 0.00280616 5-Methyltetrahydrofolate + 0.00280616 FAD + 0.00280616 GSH + 0.00280616 UDP-N-acetylglucosamine + 0.00280616 Co2+ + 0.427934 L-Alanine + 0.00280616 10-Formyltetrahydrofolate + 0.0311453 Phosphatidylglycerol dioctadecanoyl + 0.135407 GTP + 0.184355 L-Proline + 0.00280616 FMN + Protein biosynthesis + 0.00280616 ACP + 35.5403 H2O + 0.00280616 Ubiquinone-8 + 0.00280616 Tetrahydrofolate + 0.285438 L-Lysine + 0.00804445 dCTP + 0.00804445 dGTP + 0.00280616 Putrescine + 0.0240051 TTP + 0.00280616 Mg + 0.00280616 Sulfate + 0.00280616 Calomide + 0.120677 L-Tyrosine + DNA replication + 0.219088 L-Glutamate + 0.50987 Glycine + 0.00280616 Riboflavin + 0.00280616 NAD → 0.00280616 Dimethylbenzimidazole + 0.00280616 apo-ACP + 0.00280616 Cobinamide + 0.484617 PPi + 40 H+ + 40 ADP + 39.9972 Phosphate + 0.0250106 Peptidoglycan polymer (n-1 subunits) + Biomass in the cytosol_0. GramNegativeBiomass auto biomass, no gene assigned.
- Undecaprenyl-diphospho-N-acetylmuramoyl--N-acetylglucosamine-L-ala-D-glu-meso-2-6-diaminopimeloyl-D-ala-D-ala + Peptidoglycan polymer (n-1 subunits) → Bactoprenyl diphosphate + Peptidoglycan polymer (n subunits) in the cytosol_0. Peptidoglycan subunit synthesis, encoded by unknown gene.
- H2O + gly-asp-L ⇌ Glycine + L-Aspartate in the cytosol_0. aminopeptidase (EC 3.4.13.18), encoded by Mycoplasmoidaceae_MAG_02__testmultiplegenomes.RAST.CDS.196 or (Mycoplasmoidaceae_MAG_02__testmultiplegenomes.RAST.CDS.66 or Mycoplasmoidaceae_MAG_02__testmultiplegenomes.RAST.CDS.67).
- H2O + Gly-Phe ⇌ Glycine + L-Phenylalanine in the cytosol_0. Gly-Phe aminopeptidase (EC 3.4.11.2), encoded by Mycoplasmoidaceae_MAG_02__testmultiplegenomes.RAST.CDS.196 or (Mycoplasmoidaceae_MAG_02__testmultiplegenomes.RAST.CDS.67 or Mycoplasmoidaceae_MAG_02__testmultiplegenomes.RAST.CDS.66).
- H2O + L-alanylglycine ⇌ Glycine + L-Alanine in the cytosol_0. aminopeptidase (EC 3.4.13.18), encoded by Mycoplasmoidaceae_MAG_02__testmultiplegenomes.RAST.CDS.196 or (Mycoplasmoidaceae_MAG_02__testmultiplegenomes.RAST.CDS.67 or Mycoplasmoidaceae_MAG_02__testmultiplegenomes.RAST.CDS.66).
- H2O + Gly-Tyr ⇌ Glycine + L-Tyrosine in the cytosol_0. Gly-Try aminopeptidase (EC 3.4.11.2), encoded by Mycoplasmoidaceae_MAG_02__testmultiplegenomes.RAST.CDS.196 or (Mycoplasmoidaceae_MAG_02__testmultiplegenomes.RAST.CDS.66 or Mycoplasmoidaceae_MAG_02__testmultiplegenomes.RAST.CDS.67).
- H2O + Gly-Gln ⇌ Glycine + L-Glutamine in the cytosol_0. aminopeptidase (EC 3.4.13.18), encoded by Mycoplasmoidaceae_MAG_02__testmultiplegenomes.RAST.CDS.196 or (Mycoplasmoidaceae_MAG_02__testmultiplegenomes.RAST.CDS.67 or Mycoplasmoidaceae_MAG_02__testmultiplegenomes.RAST.CDS.66).
- H2O + Gly-Cys ⇌ Glycine + L-Cysteine in the cytosol_0. Gly-Cys aminopeptidase (EC 3.4.11.2), encoded by Mycoplasmoidaceae_MAG_02__testmultiplegenomes.RAST.CDS.196 or (Mycoplasmoidaceae_MAG_02__testmultiplegenomes.RAST.CDS.67 or Mycoplasmoidaceae_MAG_02__testmultiplegenomes.RAST.CDS.66).
- H2O + gly-glu-L ⇌ L-Glutamate + Glycine in the cytosol_0. methionyl aminopeptidase, encoded by Mycoplasmoidaceae_MAG_02__testmultiplegenomes.RAST.CDS.196 or (Mycoplasmoidaceae_MAG_02__testmultiplegenomes.RAST.CDS.67 or Mycoplasmoidaceae_MAG_02__testmultiplegenomes.RAST.CDS.66).
- H2O + ala-L-glu-L ⇌ L-Glutamate + L-Alanine in the cytosol_0. methionyl aminopeptidase, encoded by Mycoplasmoidaceae_MAG_02__testmultiplegenomes.RAST.CDS.196 or (Mycoplasmoidaceae_MAG_02__testmultiplegenomes.RAST.CDS.66 or Mycoplasmoidaceae_MAG_02__testmultiplegenomes.RAST.CDS.67).
- H2O + ala-L-Thr-L ⇌ L-Alanine + L-Threonine in the cytosol_0. methionyl aminopeptidase, encoded by Mycoplasmoidaceae_MAG_02__testmultiplegenomes.RAST.CDS.196 or (Mycoplasmoidaceae_MAG_02__testmultiplegenomes.RAST.CDS.66 or Mycoplasmoidaceae_MAG_02__testmultiplegenomes.RAST.CDS.67).
- H2O + Ala-Gln ⇌ L-Alanine + L-Glutamine in the cytosol_0. aminopeptidase (EC 3.4.13.18), encoded by Mycoplasmoidaceae_MAG_02__testmultiplegenomes.RAST.CDS.196 or (Mycoplasmoidaceae_MAG_02__testmultiplegenomes.RAST.CDS.66 or Mycoplasmoidaceae_MAG_02__testmultiplegenomes.RAST.CDS.67).
- H2O + ala-L-asp-L ⇌ L-Alanine + L-Aspartate in the cytosol_0. aminopeptidase (EC 3.4.13.18), encoded by Mycoplasmoidaceae_MAG_02__testmultiplegenomes.RAST.CDS.196 or (Mycoplasmoidaceae_MAG_02__testmultiplegenomes.RAST.CDS.67 or Mycoplasmoidaceae_MAG_02__testmultiplegenomes.RAST.CDS.66).
- H2O + Ala-His ⇌ L-Alanine + L-Histidine in the cytosol_0. aminopeptidase (EC 3.4.13.18), encoded by Mycoplasmoidaceae_MAG_02__testmultiplegenomes.RAST.CDS.196 or (Mycoplasmoidaceae_MAG_02__testmultiplegenomes.RAST.CDS.66 or Mycoplasmoidaceae_MAG_02__testmultiplegenomes.RAST.CDS.67).
- H2O + H+ + met-L-ala-L ⇌ L-Alanine + L-Methionine in the cytosol_0. methionyl aminopeptidase, encoded by Mycoplasmoidaceae_MAG_02__testmultiplegenomes.RAST.CDS.196 or (Mycoplasmoidaceae_MAG_02__testmultiplegenomes.RAST.CDS.66 or Mycoplasmoidaceae_MAG_02__testmultiplegenomes.RAST.CDS.67).
- H2O + Gly-Met ⇌ Glycine + L-Methionine in the cytosol_0. aminopeptidase (EC 3.4.13.18), encoded by Mycoplasmoidaceae_MAG_02__testmultiplegenomes.RAST.CDS.196 or (Mycoplasmoidaceae_MAG_02__testmultiplegenomes.RAST.CDS.66 or Mycoplasmoidaceae_MAG_02__testmultiplegenomes.RAST.CDS.67).
- H2O + Gly-Leu ⇌ Glycine + L-Leucine in the cytosol_0. Gly-Leu aminopeptidase (EC 3.4.11.2), encoded by Mycoplasmoidaceae_MAG_02__testmultiplegenomes.RAST.CDS.196 or (Mycoplasmoidaceae_MAG_02__testmultiplegenomes.RAST.CDS.66 or Mycoplasmoidaceae_MAG_02__testmultiplegenomes.RAST.CDS.67).
- H2O + gly-asn-L ⇌ Glycine + L-Asparagine in the cytosol_0. methionyl aminopeptidase, encoded by Mycoplasmoidaceae_MAG_02__testmultiplegenomes.RAST.CDS.196 or (Mycoplasmoidaceae_MAG_02__testmultiplegenomes.RAST.CDS.66 or Mycoplasmoidaceae_MAG_02__testmultiplegenomes.RAST.CDS.67).
- Glycerol-3-phosphate + fa4coa → CoA + 1-anteisopentadecanoyl-sn-glycerol 3-phosphate in the cytosol_0. anteisopentadecanoyl-glycerol-3-phosphate O-acyltransferase (EC 2.3.1.15), encoded by Mycoplasmoidaceae_MAG_02__testmultiplegenomes.RAST.CDS.590.
- CTP + 1,2-diisohexadecanoyl-sn-glycerol 3-phosphate → PPi + H+ + CDP-1,2-diisohexadecanoylglycerol in the cytosol_0. isohexadecanoyl-phosphatidate cytidylyltransferase (EC 2.7.7.41), encoded by Mycoplasmoidaceae_MAG_02__testmultiplegenomes.RAST.CDS.890.
- Glycerol-3-phosphate + CDP-1,2-diisohexadecanoylglycerol ⇌ CMP + Diisohexadecanoylphosphatidylglycerophosphate in the cytosol_0. isohexadecanoyl-CDPdiacylglycerol:sn-glycerol-3-phosphate 3-phosphatidyltransferase (EC 2.7.8.5), encoded by Mycoplasmoidaceae_MAG_02__testmultiplegenomes.RAST.CDS.1053.
- Glycerol-3-phosphate + fa11coa → CoA + 1-isoheptadecanoyl-sn-glycerol 3-phosphate in the cytosol_0. isoheptadecanoyl-glycerol-3-phosphate O-acyltransferase (EC 2.3.1.15), encoded by Mycoplasmoidaceae_MAG_02__testmultiplegenomes.RAST.CDS.590.
- CTP + 1,2-ditetradec-7-enoyl-sn-glycerol 3-phosphate → PPi + H+ + CDP-1,2-ditetradec-7-enoylglycerol in the cytosol_0. CDP-diacylglycerol synthetase (n-C14:1) (EC 2.7.7.41), encoded by Mycoplasmoidaceae_MAG_02__testmultiplegenomes.RAST.CDS.890.
- Glycerol-3-phosphate + CDP-1,2-ditetradec-7-enoylglycerol ⇌ CMP + Phosphatidylglycerophosphate ditetradec-7-enoyl in the cytosol_0. Phosphatidylglycerol synthase (n-C14:1) (EC 2.7.8.5), encoded by Mycoplasmoidaceae_MAG_02__testmultiplegenomes.RAST.CDS.1053.
- H2O + ATP + Selenomethionine → Phosphate + PPi + H+ + Se-Adenosylselenomethionine in the cytosol_0. ATP L selenomethione S adenosyltransferase (EC 2.5.1.6), encoded by Mycoplasmoidaceae_MAG_02__testmultiplegenomes.RAST.CDS.236 or Mycoplasmoidaceae_MAG_02__testmultiplegenomes.RAST.CDS.235.
- NAD + TTP → NADP + H+ + dTDP in the cytosol_0. NAD kinase (dTTP) (EC 2.7.1.23), encoded by Mycoplasmoidaceae_MAG_02__testmultiplegenomes.RAST.CDS.686.
- H2O + gly-pro-L → Glycine + L-Proline in the cytosol_0. methionyl aminopeptidase, encoded by Mycoplasmoidaceae_MAG_02__testmultiplegenomes.RAST.CDS.196 or (Mycoplasmoidaceae_MAG_02__testmultiplegenomes.RAST.CDS.66 or Mycoplasmoidaceae_MAG_02__testmultiplegenomes.RAST.CDS.67).
- CTP + 1,2-diisotetradecanoyl-sn-glycerol 3-phosphate → PPi + H+ + CDP-1,2-diisotetradecanoylglycerol in the cytosol_0. isotetradecanoyl-phosphatidate cytidylyltransferase (EC 2.7.7.41), encoded by Mycoplasmoidaceae_MAG_02__testmultiplegenomes.RAST.CDS.890.
- Glycerol-3-phosphate + CDP-1,2-diisotetradecanoylglycerol ⇌ CMP + Diisotetradecanoylphosphatidylglycerophosphate in the cytosol_0. isotetradecanoyl-CDPdiacylglycerol:sn-glycerol-3-phosphate 3-phosphatidyltransferase (EC 2.7.8.5), encoded by Mycoplasmoidaceae_MAG_02__testmultiplegenomes.RAST.CDS.1053.
- H+ + Glycerol-3-phosphate + Octadecanoyl-ACP → ACP + 1-octadecanoyl-sn-glycerol 3-phosphate in the cytosol_0. glycerol-3-phosphate acyltransferase (C18:0) (EC 2.3.1.15), encoded by Mycoplasmoidaceae_MAG_02__testmultiplegenomes.RAST.CDS.590.
- ddca + ATP + ACP → H+ + Dodecanoyl-ACP + AMP + PPi in the cytosol_0. laurate acyl carrier protein ligase (EC 6.2.1.20), encoded by unknown gene.
- Glycerol-3-phosphate + Dodecanoyl-ACP → ACP + 1-dodecanoyl-sn-glycerol 3-phosphate in the cytosol_0. glycerol-3-phosphate acyltransferase (C12:0) (EC 2.3.1.15), encoded by Mycoplasmoidaceae_MAG_02__testmultiplegenomes.RAST.CDS.590.
- ACP + ATP + Myristic acid → PPi + H+ + Myristoyl-ACP + AMP in the cytosol_0. myristate acyl carrier protein ligase (EC 6.2.1.20), encoded by unknown gene.
- Glycerol-3-phosphate + Myristoyl-ACP → ACP + 1-tetradecanoyl-sn-glycerol 3-phosphate in the cytosol_0. glycerol-3-phosphate acyltransferase (C14:0) (EC 2.3.1.15), encoded by Mycoplasmoidaceae_MAG_02__testmultiplegenomes.RAST.CDS.590.
- NAD + Myristoyl-ACP → Tetradecenoyl-ACP + NADH + 2 H+ in the cytosol_0. Myristoyl-[acyl-carrier protein] synthase, encoded by unknown gene.
- 2 H+ + Glycerol-3-phosphate + Tetradecenoyl-ACP → ACP + 1-tetradec-7-enoyl-sn-glycerol 3-phosphate in the cytosol_0. glycerol-3-phosphate acyltransferase (C14:1) (EC 2.3.1.15), encoded by Mycoplasmoidaceae_MAG_02__testmultiplegenomes.RAST.CDS.590.
- H2O + Tetradecenoyl-ACP → HMA in the cytosol_0. (3R)-3-Hydroxypalmitoyl-[acyl-carrier-protein] hydro-lyase, encoded by unknown gene.
- Glycerol-3-phosphate + fa3coa → CoA + 1-isopentadecanoyl-sn-glycerol 3-phosphate in the cytosol_0. isopentadecanoyl-glycerol-3-phosphate O-acyltransferase (EC 2.3.1.15), encoded by Mycoplasmoidaceae_MAG_02__testmultiplegenomes.RAST.CDS.590.
- H+ + dATP + GMP ⇌ GDP + dADP in the cytosol_0. guanylate kinase (GMP:dATP), encoded by Mycoplasmoidaceae_MAG_02__testmultiplegenomes.RAST.CDS.1021 or Mycoplasmoidaceae_MAG_02__testmultiplegenomes.RAST.CDS.1022.
- → RNA transcription in the cytosol_0. RNA transcription, encoded by Mycoplasmoidaceae_MAG_02__testmultiplegenomes.RAST.CDS.719 and (Mycoplasmoidaceae_MAG_02__testmultiplegenomes.RAST.CDS.373 or Mycoplasmoidaceae_MAG_02__testmultiplegenomes.RAST.CDS.372) and Mycoplasmoidaceae_MAG_02__testmultiplegenomes.RAST.CDS.854 and Mycoplasmoidaceae_MAG_02__testmultiplegenomes.RAST.CDS.666.
- CTP + 1,2-didodecanoyl-sn-glycerol 3-phosphate → PPi + H+ + CDP-1,2-didodecanoylglycerol in the cytosol_0. CDP-diacylglycerol synthetase (n-C12:0) (EC 2.7.7.41), encoded by Mycoplasmoidaceae_MAG_02__testmultiplegenomes.RAST.CDS.890.
- Glycerol-3-phosphate + CDP-1,2-didodecanoylglycerol ⇌ CMP + Phosphatidylglycerophosphate didodecanoyl in the cytosol_0. Phosphatidylglycerol synthase (n-C12:0) (EC 2.7.8.5), encoded by Mycoplasmoidaceae_MAG_02__testmultiplegenomes.RAST.CDS.1053.
- H2O + Ala-Leu → L-Alanine + L-Leucine in the cytosol_0. aminopeptidase (EC 3.4.13.18), encoded by Mycoplasmoidaceae_MAG_02__testmultiplegenomes.RAST.CDS.196 or (Mycoplasmoidaceae_MAG_02__testmultiplegenomes.RAST.CDS.66 or Mycoplasmoidaceae_MAG_02__testmultiplegenomes.RAST.CDS.67).
- → Protein biosynthesis in the cytosol_0. Protein biosynthesis, encoded by (Mycoplasmoidaceae_MAG_02__testmultiplegenomes.RAST.CDS.669 and (Mycoplasmoidaceae_MAG_02__testmultiplegenomes.RAST.CDS.648 or Mycoplasmoidaceae_MAG_02__testmultiplegenomes.RAST.CDS.646) and Mycoplasmoidaceae_MAG_02__testmultiplegenomes.RAST.CDS.38 and (Mycoplasmoidaceae_MAG_02__testmultiplegenomes.RAST.CDS.1049 or Mycoplasmoidaceae_MAG_02__testmultiplegenomes.RAST.CDS.1050) and Mycoplasmoidaceae_MAG_02__testmultiplegenomes.RAST.CDS.689 and (Mycoplasmoidaceae_MAG_02__testmultiplegenomes.RAST.CDS.1001 or Mycoplasmoidaceae_MAG_02__testmultiplegenomes.RAST.CDS.999) and Mycoplasmoidaceae_MAG_02__testmultiplegenomes.RAST.CDS.852 and Mycoplasmoidaceae_MAG_02__testmultiplegenomes.RAST.CDS.718 and Mycoplasmoidaceae_MAG_02__testmultiplegenomes.RAST.CDS.670 and Mycoplasmoidaceae_MAG_02__testmultiplegenomes.RAST.CDS.395 and Mycoplasmoidaceae_MAG_02__testmultiplegenomes.RAST.CDS.655 and Mycoplasmoidaceae_MAG_02__testmultiplegenomes.RAST.CDS.645 and (Mycoplasmoidaceae_MAG_02__testmultiplegenomes.RAST.CDS.446 or Mycoplasmoidaceae_MAG_02__testmultiplegenomes.RAST.CDS.1019) and Mycoplasmoidaceae_MAG_02__testmultiplegenomes.RAST.CDS.753 and (Mycoplasmoidaceae_MAG_02__testmultiplegenomes.RAST.CDS.510 or Mycoplasmoidaceae_MAG_02__testmultiplegenomes.RAST.CDS.511) and (Mycoplasmoidaceae_MAG_02__testmultiplegenomes.RAST.CDS.394 or Mycoplasmoidaceae_MAG_02__testmultiplegenomes.RAST.CDS.393) and (Mycoplasmoidaceae_MAG_02__testmultiplegenomes.RAST.CDS.120 or Mycoplasmoidaceae_MAG_02__testmultiplegenomes.RAST.CDS.122) and Mycoplasmoidaceae_MAG_02__testmultiplegenomes.RAST.CDS.161 and Mycoplasmoidaceae_MAG_02__testmultiplegenomes.RAST.CDS.302 and Mycoplasmoidaceae_MAG_02__testmultiplegenomes.RAST.CDS.968 and Mycoplasmoidaceae_MAG_02__testmultiplegenomes.RAST.CDS.164 and Mycoplasmoidaceae_MAG_02__testmultiplegenomes.RAST.CDS.54 and (Mycoplasmoidaceae_MAG_02__testmultiplegenomes.RAST.CDS.345 or Mycoplasmoidaceae_MAG_02__testmultiplegenomes.RAST.CDS.344 or Mycoplasmoidaceae_MAG_02__testmultiplegenomes.RAST.CDS.346) and (Mycoplasmoidaceae_MAG_02__testmultiplegenomes.RAST.CDS.473 or Mycoplasmoidaceae_MAG_02__testmultiplegenomes.RAST.CDS.477 or Mycoplasmoidaceae_MAG_02__testmultiplegenomes.RAST.CDS.476 or Mycoplasmoidaceae_MAG_02__testmultiplegenomes.RAST.CDS.475) and Mycoplasmoidaceae_MAG_02__testmultiplegenomes.RAST.CDS.733 and Mycoplasmoidaceae_MAG_02__testmultiplegenomes.RAST.CDS.81 and (Mycoplasmoidaceae_MAG_02__testmultiplegenomes.RAST.CDS.223 or Mycoplasmoidaceae_MAG_02__testmultiplegenomes.RAST.CDS.222) and Mycoplasmoidaceae_MAG_02__testmultiplegenomes.RAST.CDS.785 and (Mycoplasmoidaceae_MAG_02__testmultiplegenomes.RAST.CDS.539 or Mycoplasmoidaceae_MAG_02__testmultiplegenomes.RAST.CDS.538) and Mycoplasmoidaceae_MAG_02__testmultiplegenomes.RAST.CDS.224 and (Mycoplasmoidaceae_MAG_02__testmultiplegenomes.RAST.CDS.371 or Mycoplasmoidaceae_MAG_02__testmultiplegenomes.RAST.CDS.369 or Mycoplasmoidaceae_MAG_02__testmultiplegenomes.RAST.CDS.370) and (Mycoplasmoidaceae_MAG_02__testmultiplegenomes.RAST.CDS.816 or Mycoplasmoidaceae_MAG_02__testmultiplegenomes.RAST.CDS.817) and (Mycoplasmoidaceae_MAG_02__testmultiplegenomes.RAST.CDS.936 or Mycoplasmoidaceae_MAG_02__testmultiplegenomes.RAST.CDS.935 or Mycoplasmoidaceae_MAG_02__testmultiplegenomes.RAST.CDS.937) and (Mycoplasmoidaceae_MAG_02__testmultiplegenomes.RAST.CDS.820 or Mycoplasmoidaceae_MAG_02__testmultiplegenomes.RAST.CDS.819) and Mycoplasmoidaceae_MAG_02__testmultiplegenomes.RAST.CDS.788 and Mycoplasmoidaceae_MAG_02__testmultiplegenomes.RAST.CDS.113 and (Mycoplasmoidaceae_MAG_02__testmultiplegenomes.RAST.CDS.82 or Mycoplasmoidaceae_MAG_02__testmultiplegenomes.RAST.CDS.84) and Mycoplasmoidaceae_MAG_02__testmultiplegenomes.RAST.CDS.887) or (Mycoplasmoidaceae_MAG_02__testmultiplegenomes.RAST.CDS.620 or Mycoplasmoidaceae_MAG_02__testmultiplegenomes.RAST.CDS.621) or Mycoplasmoidaceae_MAG_02__testmultiplegenomes.RAST.CDS.512 or Mycoplasmoidaceae_MAG_02__testmultiplegenomes.RAST.CDS.851.
- CTP + 1,2-dihexadec-9-enoyl-sn-glycerol 3-phosphate → PPi + H+ + CDP-1,2-dihexadec-9-enoylglycerol in the cytosol_0. CDP-diacylglycerol synthetase (n-C16:1) (EC 2.7.7.41), encoded by Mycoplasmoidaceae_MAG_02__testmultiplegenomes.RAST.CDS.890.
- Glycerol-3-phosphate + CDP-1,2-dihexadec-9-enoylglycerol ⇌ CMP + Phosphatidylglycerophosphate dihexadec-9-enoyl in the cytosol_0. Phosphatidylglycerol synthase (n-C16:1) (EC 2.7.8.5), encoded by Mycoplasmoidaceae_MAG_02__testmultiplegenomes.RAST.CDS.1053.
- CTP + 1,2-dianteisopentadecanoyl-sn-glycerol 3-phosphate → PPi + H+ + CDP-1,2-dianteisopentadecanoylglycerol in the cytosol_0. anteisopentadecanoyl-phosphatidate cytidylyltransferase (EC 2.7.7.41), encoded by Mycoplasmoidaceae_MAG_02__testmultiplegenomes.RAST.CDS.890.
- Glycerol-3-phosphate + CDP-1,2-dianteisopentadecanoylglycerol ⇌ CMP + Dianteisopentadecanoylphosphatidylglycerophosphate in the cytosol_0. anteisopentadecanoyl-CDPdiacylglycerol:sn-glycerol-3-phosphate 3-phosphatidyltransferase (EC 2.7.8.5), encoded by Mycoplasmoidaceae_MAG_02__testmultiplegenomes.RAST.CDS.1053.
- Glycerol-3-phosphate + fa1coa → CoA + 1-isotetradecanoyl-sn-glycerol 3-phosphate in the cytosol_0. isotetradecanoyl-glycerol-3-phosphate O-acyltransferase (EC 2.3.1.15), encoded by Mycoplasmoidaceae_MAG_02__testmultiplegenomes.RAST.CDS.590.
- CTP + 1,2-dianteisoheptadecanoyl-sn-glycerol 3-phosphate → PPi + H+ + CDP-1,2-dianteisoheptadecanoylglycerol in the cytosol_0. anteisoheptadecanoyl-phosphatidate cytidylyltransferase (EC 2.7.7.41), encoded by Mycoplasmoidaceae_MAG_02__testmultiplegenomes.RAST.CDS.890.
- Glycerol-3-phosphate + CDP-1,2-dianteisoheptadecanoylglycerol ⇌ CMP + Dianteisoheptadecanoylphosphatidylglycerophosphate in the cytosol_0. anteisoheptadecanoyl-CDPdiacylglycerol:sn-glycerol-3-phosphate 3-phosphatidyltransferase (EC 2.7.8.5), encoded by Mycoplasmoidaceae_MAG_02__testmultiplegenomes.RAST.CDS.1053.
- Glycerol-3-phosphate + Myristoyl-CoA → CoA + 1-tetradecanoyl-sn-glycerol 3-phosphate in the cytosol_0. myristoyl-glycerol-3-phosphate O-acyltransferase (EC 2.3.1.15), encoded by Mycoplasmoidaceae_MAG_02__testmultiplegenomes.RAST.CDS.590.
- 2 H+ + Glycerol-3-phosphate + Octadecenoyl-ACP → ACP + 1-octadec-11-enoyl-sn-glycerol 3-phosphate in the cytosol_0. glycerol-3-phosphate acyltransferase (C18:1) (EC 2.3.1.15), encoded by Mycoplasmoidaceae_MAG_02__testmultiplegenomes.RAST.CDS.590.
- H2O + 5-Hydroxyisourate → CO2 + H+ + (R)-Allantoin in the cytosol_0. rxn04132, encoded by unknown gene.
- Glycerol-3-phosphate + fa6coa → CoA + 1-isohexadecanoyl-sn-glycerol 3-phosphate in the cytosol_0. isohexadecanoyl-glycerol-3-phosphate O-acyltransferase (EC 2.3.1.15), encoded by Mycoplasmoidaceae_MAG_02__testmultiplegenomes.RAST.CDS.590.
- CTP + 1,2-dioctadec-11-enoyl-sn-glycerol 3-phosphate → PPi + H+ + CDP-1,2-dioctadec-11-enoylglycerol in the cytosol_0. CDP-diacylglycerol synthetase (n-C18:1) (EC 2.7.7.41), encoded by Mycoplasmoidaceae_MAG_02__testmultiplegenomes.RAST.CDS.890.
- Glycerol-3-phosphate + CDP-1,2-dioctadec-11-enoylglycerol ⇌ CMP + Phosphatidylglycerophosphate dioctadec-11-enoyl in the cytosol_0. Phosphatidylglycerol synthase (n-C18:1) (EC 2.7.8.5), encoded by Mycoplasmoidaceae_MAG_02__testmultiplegenomes.RAST.CDS.1053.
- CTP + 1,2-dihexadecanoyl-sn-glycerol 3-phosphate → PPi + H+ + CDP-1,2-dihexadecanoylglycerol in the cytosol_0. CDP-diacylglycerol synthetase (n-C16:0) (EC 2.7.7.41), encoded by Mycoplasmoidaceae_MAG_02__testmultiplegenomes.RAST.CDS.890.
- Glycerol-3-phosphate + CDP-1,2-dihexadecanoylglycerol ⇌ CMP + Phosphatidylglycerophosphate dihexadecanoyl in the cytosol_0. Phosphatidylglycerol synthase (n-C16:0) (EC 2.7.8.5), encoded by Mycoplasmoidaceae_MAG_02__testmultiplegenomes.RAST.CDS.1053.
- Glycerol-3-phosphate + fa12coa → CoA + 1-anteisoheptadecanoyl-sn-glycerol 3-phosphate in the cytosol_0. anteisoheptadecanoyl-glycerol-3-phosphate O-acyltransferase (EC 2.3.1.15), encoded by Mycoplasmoidaceae_MAG_02__testmultiplegenomes.RAST.CDS.590.
- H+ + Glycerol-3-phosphate + Palmitoyl-CoA → CoA + 1-hexadecanoyl-sn-glycerol 3-phosphate in the cytosol_0. glycerol 3 phosphate acyl coa acyltransferase 16 0 (EC 2.3.1.15), encoded by Mycoplasmoidaceae_MAG_02__testmultiplegenomes.RAST.CDS.590.
- CTP + 1,2-diisopentadecanoyl-sn-glycerol 3-phosphate → PPi + H+ + CDP-1,2-diisopentadecanoylglycerol in the cytosol_0. isopentadecanoyl-phosphatidate cytidylyltransferase (EC 2.7.7.41), encoded by Mycoplasmoidaceae_MAG_02__testmultiplegenomes.RAST.CDS.890.
- Glycerol-3-phosphate + CDP-1,2-diisopentadecanoylglycerol ⇌ CMP + Diisopentadecanoylphosphatidylglycerophosphate in the cytosol_0. isopentadecanoyl-CDPdiacylglycerol:sn-glycerol-3-phosphate 3-phosphatidyltransferase (EC 2.7.8.5), encoded by Mycoplasmoidaceae_MAG_02__testmultiplegenomes.RAST.CDS.1053.
- 2 H+ + Glycerol-3-phosphate + Hexadecenoyl-ACP → ACP + 1-hexadec-9-enoyl-sn-glycerol 3-phosphate in the cytosol_0. glycerol-3-phosphate acyltransferase (C16:1) (EC 2.3.1.15), encoded by Mycoplasmoidaceae_MAG_02__testmultiplegenomes.RAST.CDS.590.
- 2 H+ + Glycerol-3-phosphate + Palmitoyl-ACP → ACP + 1-hexadecanoyl-sn-glycerol 3-phosphate in the cytosol_0. glycerol-3-phosphate acyltransferase (C16:0) (EC 2.3.1.15), encoded by Mycoplasmoidaceae_MAG_02__testmultiplegenomes.RAST.CDS.590.
- H2O + 5-Hydroxyisourate → CO2 + H+ + Allantoin in the cytosol_0. rxn04133, encoded by unknown gene.
- CTP + 1,2-diisoheptadecanoyl-sn-glycerol 3-phosphate → PPi + H+ + CDP-1,2-diisoheptadecanoylglycerol in the cytosol_0. isoheptadecanoyl-phosphatidate cytidylyltransferase (EC 2.7.7.41), encoded by Mycoplasmoidaceae_MAG_02__testmultiplegenomes.RAST.CDS.890.
- Glycerol-3-phosphate + CDP-1,2-diisoheptadecanoylglycerol ⇌ CMP + Diisoheptadecanoylphosphatidylglycerophosphate in the cytosol_0. isoheptadecanoyl-CDPdiacylglycerol:sn-glycerol-3-phosphate 3-phosphatidyltransferase (EC 2.7.8.5), encoded by Mycoplasmoidaceae_MAG_02__testmultiplegenomes.RAST.CDS.1053.
- CTP + 1,2-ditetradecanoyl-sn-glycerol 3-phosphate → PPi + H+ + CDP-1,2-ditetradecanoylglycerol in the cytosol_0. CDP-diacylglycerol synthetase (n-C14:0) (EC 2.7.7.41), encoded by Mycoplasmoidaceae_MAG_02__testmultiplegenomes.RAST.CDS.890.
- Glycerol-3-phosphate + CDP-1,2-ditetradecanoylglycerol ⇌ CMP + Phosphatidylglycerophosphate ditetradecanoyl in the cytosol_0. Phosphatidylglycerol synthase (n-C14:0) (EC 2.7.8.5), encoded by Mycoplasmoidaceae_MAG_02__testmultiplegenomes.RAST.CDS.1053.
- NH3 + Glyoxalate → H2O + Iminoglycine in the cytosol_0. RXN-13329, encoded by unknown gene.
- Enterobactin + fe3 → Fe-enterochlin in the extracellular_0. enterobactin Fe(III) binding (spontaneous), encoded by unknown gene.
- O2 + 2-Octaprenyl-6-methoxyphenol → H2O + 2-Octaprenyl-6-methoxy-1,4-benzoquinone in the cytosol_0. 2-octaprenyl-6-methoxyphenol hydroxylase, encoded by unknown gene.
- UMP + N-Acetyl-D-glucosamine1-phosphate + 2 H+ → H2O + UDP-N-acetylglucosamine in the cytosol_0. UDP-N-acetyl-D-glucosamine pyrophosphohydrolase (periplasm) (EC 3.6.1.45), encoded by unknown gene.
- heptosyl-heptosyl-kdo2-lipidA + ATP → 4 H+ + ADP + phospho-heptosyl-heptosyl-kdo2-lipidA in the cytosol_0. LPS heptose kinase I (LPS core synthesis), encoded by unknown gene.
- ADP-L-glycero-D-manno-heptose + phospho-heptosyl-heptosyl-kdo2-lipidA → heptosyl-phospho-heptosyl-heptosyl-kdo2-lipidA + ADP in the cytosol_0. heptosyltransferase III (LPS core synthesis), encoded by unknown gene.
- heptosyl-phospho-heptosyl-heptosyl-kdo2-lipidA + ATP → phospho-heptosyl-phospho-heptosyl-heptosyl-kdo2-lipidA + ADP + H+ in the cytosol_0. LPS heptose kinase II (LPS core synthesis), encoded by unknown gene.
- CMP-KDO + phospho-heptosyl-phospho-heptosyl-heptosyl-kdo2-lipidA → H+ + kdo-phospho-heptosyl-phospho-heptosyl-heptosyl-kdo2-lipidA + CMP in the cytosol_0. 3-deoxy-D-manno-octulosonic acid transferase III (LPS core biosynthesis), encoded by unknown gene.
- dTDP-rhamnose + kdo-phospho-heptosyl-phospho-heptosyl-heptosyl-kdo2-lipidA + 4 H+ → inner core oligosaccharide lipid A + dTDP in the cytosol_0. rhamnosyltransferase I (LPS core biosynthesis), encoded by unknown gene.
- UDP-glucose + inner core oligosaccharide lipid A → 4 H+ + glucosyl-inner core oligosaccharide lipid A + UDP in the cytosol_0. glucosyltransferase I (LPS core synthesis), encoded by unknown gene.
- glucosyl-inner core oligosaccharide lipid A + UDP-glucose → galactosyl-glucosyl-inner core oligosaccharide lipid A + UDP in the cytosol_0. galactosyltransferase I (LPS core synthesis), encoded by unknown gene.
- galactosyl-glucosyl-inner core oligosaccharide lipid A + UDP-glucose → UDP + glucosyl-galactosyl-glucosyl-inner core oligosaccharide lipid A in the cytosol_0. glucosyltransferase II (LPS core synthesis), encoded by unknown gene.
- UDP-glucose + glucosyl-galactosyl-glucosyl-inner core oligosaccharide lipid A → glucosyl-glucosyl-galactosyl-glucosyl-inner core oligosaccharide lipid A + UDP in the cytosol_0. glucosyltransferase III (LPS core synthesis), encoded by unknown gene.
- ADP-L-glycero-D-manno-heptose + glucosyl-glucosyl-galactosyl-glucosyl-inner core oligosaccharide lipid A → core oligosaccharide lipid A + ADP in the cytosol_0. heptosyltransferase IV (LPS core synthesis), encoded by unknown gene.
- H2O + Adenosine 3-5-bisphosphate → Phosphate + AMP in the cytosol_0. Adenosine 3 5 bisphosphate 3 phosphohydrolase (EC 3.1.3.7), encoded by unknown gene.
- 2 2-Octaprenylphenol + O2 → 2 2-Octaprenyl-6-hydroxyphenol in the cytosol_0. 2-octaprenylphenol hydroxylase, encoded by unknown gene.
- H+ + 2-Oxoglutarate + Isochorismate → SHCHC + Pyruvate + CO2 in the cytosol_0. menaquinone biosynthesis protein related (EC 2.5.1.64, 4.1.1.71, 4.1.3.-), encoded by unknown gene.
- Pyruvate + UTP → UDP + Phosphoenolpyruvate + H+ in the cytosol_0. UTP pyruvate 2 O phosphotransferase (EC 2.7.1.40), encoded by Mycoplasmoidaceae_MAG_02__testmultiplegenomes.RAST.CDS.459 or Mycoplasmoidaceae_MAG_02__testmultiplegenomes.RAST.CDS.458.
- Pyruvate + CTP → Phosphoenolpyruvate + H+ + CDP in the cytosol_0. CTP pyruvate 2 O phosphotransferase (EC 2.7.1.40), encoded by Mycoplasmoidaceae_MAG_02__testmultiplegenomes.RAST.CDS.459 or Mycoplasmoidaceae_MAG_02__testmultiplegenomes.RAST.CDS.458.
- D-Arabinose + Pyruvate → KDO in the cytosol_0. 3 deoxy D manno octulosonate D arabinose lyase pyruvate forming (EC 4.1.2.23), encoded by unknown gene.
- Succinylbenzoyl-CoA → 1-4-Dihydroxy-2-naphthoate + CoA in the cytosol_0. O-Succinylbenzoyl-CoA 1,4-dihydroxy-2-naphthoate-lyase (EC 4.1.3.36), encoded by unknown gene.
- AMP + Triphosphate → PPi + ADP in the cytosol_0. adenylate kinase (Inorganic triphosphate), encoded by unknown gene.
- all-trans-Heptaprenyl diphosphate + Isopentenyldiphosphate → Farnesylfarnesylgeraniol + H+ + PPi in the cytosol_0. rxn12008 (EC 2.5.1.-), encoded by unknown gene.
- 1,2-Diacyl-sn-glycerol dioctadecanoyl + ATP → ADP + 1,2-dioctadecanoyl-sn-glycerol 3-phosphate in the cytosol_0. diacylglycerol kinase (n-C18:0) (EC 2.7.1.107), encoded by unknown gene.
- CTP + 1,2-dioctadecanoyl-sn-glycerol 3-phosphate → PPi + H+ + CDP-1,2-dioctadecanoylglycerol in the cytosol_0. CDP-diacylglycerol synthetase (n-C18:0) (EC 2.7.7.41), encoded by Mycoplasmoidaceae_MAG_02__testmultiplegenomes.RAST.CDS.890.
- Glycerol-3-phosphate + CDP-1,2-dioctadecanoylglycerol ⇌ CMP + Phosphatidylglycerophosphate dioctadecanoyl in the cytosol_0. Phosphatidylglycerol synthase (n-C18:0) (EC 2.7.8.5), encoded by Mycoplasmoidaceae_MAG_02__testmultiplegenomes.RAST.CDS.1053.
- Phosphatidylglycerophosphate dioctadecanoyl + H2O → H+ + Phosphatidylglycerol dioctadecanoyl + Phosphate in the cytosol_0. phosphatidylglycerol phosphate phosphatase (n-C18:0) (EC 3.1.3.27), encoded by unknown gene.
- Phosphatidylglycerol dioctadecanoyl + 1,2-dioctadecanoyl-sn-glycerol 3-phosphate → H2O + cardiolipin tetraoctadecanoyl in the cytosol_0. cardiolipin hydrolase (periplasm, n-C18:0), encoded by unknown gene.
- cardiolipin tetraoctadecanoyl + Glycerol → 2 Phosphatidylglycerol dioctadecanoyl in the cytosol_0. cardiolipin synthase (periplasmic, n-C18:0), encoded by unknown gene.
- 2 Phosphatidylglycerol dioctadecanoyl → Stearoylcardiolipin (B. subtilis) + Glycerol in the cytosol_0. stearoyl-cardiolipin synthase, encoded by unknown gene.
- CDP-1,2-dioctadecanoylglycerol + L-Serine → phosphatidylserine dioctadecanoyl + CMP + 2 H+ in the cytosol_0. Phosphatidylserine syntase (n-C18:0) (EC 2.7.8.8), encoded by unknown gene.
- 2 H+ + phosphatidylserine dioctadecanoyl → CO2 + phosphatidylethanolamine dioctadecanoyl in the cytosol_0. Phosphatidylserine decarboxylase (n-C18:0) (EC 4.1.1.65), encoded by unknown gene.
- 2-C-methyl-D-erythritol2-4-cyclodiphosphate + NADH + H+ → H2O + NAD + 1-Hydroxy-2-methyl-2-butenyl 4-diphosphate in the cytosol_0. 2C methyl D erythritol 2 4 cyclodiphosphate dehydratase, encoded by unknown gene.
- 2-Demethylmenaquinone 8 + S-Adenosyl-L-methionine → H+ + S-Adenosyl-homocysteine + Menaquinone 8 in the cytosol_0. S-adenosylmethione:2-demethylmenaquinone methyltransferase, encoded by unknown gene.

Genes: Mycoplasmoidaceae_MAG_02__testmultiplegenomes.RAST.CDS.312, Mycoplasmoidaceae_MAG_02__testmultiplegenomes.RAST.CDS.313, Mycoplasmoidaceae_MAG_02__testmultiplegenomes.RAST.CDS.105, Mycoplasmoidaceae_MAG_02__testmultiplegenomes.RAST.CDS.610, Mycoplasmoidaceae_MAG_02__testmultiplegenomes.RAST.CDS.608, Mycoplasmoidaceae_MAG_02__testmultiplegenomes.RAST.CDS.609, Mycoplasmoidaceae_MAG_02__testmultiplegenomes.RAST.CDS.613, Mycoplasmoidaceae_MAG_02__testmultiplegenomes.RAST.CDS.709, Mycoplasmoidaceae_MAG_02__testmultiplegenomes.RAST.CDS.712, Mycoplasmoidaceae_MAG_02__testmultiplegenomes.RAST.CDS.595, Mycoplasmoidaceae_MAG_02__testmultiplegenomes.RAST.CDS.710, Mycoplasmoidaceae_MAG_02__testmultiplegenomes.RAST.CDS.593, Mycoplasmoidaceae_MAG_02__testmultiplegenomes.RAST.CDS.885, Mycoplasmoidaceae_MAG_02__testmultiplegenomes.RAST.CDS.884, Mycoplasmoidaceae_MAG_02__testmultiplegenomes.RAST.CDS.349, Mycoplasmoidaceae_MAG_02__testmultiplegenomes.RAST.CDS.964, Mycoplasmoidaceae_MAG_02__testmultiplegenomes.RAST.CDS.960, Mycoplasmoidaceae_MAG_02__testmultiplegenomes.RAST.CDS.963, Mycoplasmoidaceae_MAG_02__testmultiplegenomes.RAST.CDS.961, Mycoplasmoidaceae_MAG_02__testmultiplegenomes.RAST.CDS.965, Mycoplasmoidaceae_MAG_02__testmultiplegenomes.RAST.CDS.845, Mycoplasmoidaceae_MAG_02__testmultiplegenomes.RAST.CDS.598, Mycoplasmoidaceae_MAG_02__testmultiplegenomes.RAST.CDS.599, Mycoplasmoidaceae_MAG_02__testmultiplegenomes.RAST.CDS.708, Mycoplasmoidaceae_MAG_02__testmultiplegenomes.RAST.CDS.77, Mycoplasmoidaceae_MAG_02__testmultiplegenomes.RAST.CDS.76, Mycoplasmoidaceae_MAG_02__testmultiplegenomes.RAST.CDS.717, Mycoplasmoidaceae_MAG_02__testmultiplegenomes.RAST.CDS.596, Mycoplasmoidaceae_MAG_02__testmultiplegenomes.RAST.CDS.322, Mycoplasmoidaceae_MAG_02__testmultiplegenomes.RAST.CDS.323, Mycoplasmoidaceae_MAG_02__testmultiplegenomes.RAST.CDS.846, Mycoplasmoidaceae_MAG_02__testmultiplegenomes.RAST.CDS.196, Mycoplasmoidaceae_MAG_02__testmultiplegenomes.RAST.CDS.66, Mycoplasmoidaceae_MAG_02__testmultiplegenomes.RAST.CDS.67, Mycoplasmoidaceae_MAG_02__testmultiplegenomes.RAST.CDS.1053, Mycoplasmoidaceae_MAG_02__testmultiplegenomes.RAST.CDS.590, Mycoplasmoidaceae_MAG_02__testmultiplegenomes.RAST.CDS.890, Mycoplasmoidaceae_MAG_02__testmultiplegenomes.RAST.CDS.459, Mycoplasmoidaceae_MAG_02__testmultiplegenomes.RAST.CDS.458, Mycoplasmoidaceae_MAG_02__testmultiplegenomes.RAST.CDS.236, Mycoplasmoidaceae_MAG_02__testmultiplegenomes.RAST.CDS.235, Mycoplasmoidaceae_MAG_02__testmultiplegenomes.RAST.CDS.686, Mycoplasmoidaceae_MAG_02__testmultiplegenomes.RAST.CDS.1021, Mycoplasmoidaceae_MAG_02__testmultiplegenomes.RAST.CDS.1022, Mycoplasmoidaceae_MAG_02__testmultiplegenomes.RAST.CDS.719, Mycoplasmoidaceae_MAG_02__testmultiplegenomes.RAST.CDS.373, Mycoplasmoidaceae_MAG_02__testmultiplegenomes.RAST.CDS.372, Mycoplasmoidaceae_MAG_02__testmultiplegenomes.RAST.CDS.854, Mycoplasmoidaceae_MAG_02__testmultiplegenomes.RAST.CDS.666, Mycoplasmoidaceae_MAG_02__testmultiplegenomes.RAST.CDS.669, Mycoplasmoidaceae_MAG_02__testmultiplegenomes.RAST.CDS.648, Mycoplasmoidaceae_MAG_02__testmultiplegenomes.RAST.CDS.646, Mycoplasmoidaceae_MAG_02__testmultiplegenomes.RAST.CDS.38, Mycoplasmoidaceae_MAG_02__testmultiplegenomes.RAST.CDS.1049, Mycoplasmoidaceae_MAG_02__testmultiplegenomes.RAST.CDS.1050, Mycoplasmoidaceae_MAG_02__testmultiplegenomes.RAST.CDS.689, Mycoplasmoidaceae_MAG_02__testmultiplegenomes.RAST.CDS.1001, Mycoplasmoidaceae_MAG_02__testmultiplegenomes.RAST.CDS.999, Mycoplasmoidaceae_MAG_02__testmultiplegenomes.RAST.CDS.852, Mycoplasmoidaceae_MAG_02__testmultiplegenomes.RAST.CDS.718, Mycoplasmoidaceae_MAG_02__testmultiplegenomes.RAST.CDS.670, Mycoplasmoidaceae_MAG_02__testmultiplegenomes.RAST.CDS.395, Mycoplasmoidaceae_MAG_02__testmultiplegenomes.RAST.CDS.655, Mycoplasmoidaceae_MAG_02__testmultiplegenomes.RAST.CDS.645, Mycoplasmoidaceae_MAG_02__testmultiplegenomes.RAST.CDS.446, Mycoplasmoidaceae_MAG_02__testmultiplegenomes.RAST.CDS.1019, Mycoplasmoidaceae_MAG_02__testmultiplegenomes.RAST.CDS.753, Mycoplasmoidaceae_MAG_02__testmultiplegenomes.RAST.CDS.510, Mycoplasmoidaceae_MAG_02__testmultiplegenomes.RAST.CDS.511, Mycoplasmoidaceae_MAG_02__testmultiplegenomes.RAST.CDS.394, Mycoplasmoidaceae_MAG_02__testmultiplegenomes.RAST.CDS.393, Mycoplasmoidaceae_MAG_02__testmultiplegenomes.RAST.CDS.120, Mycoplasmoidaceae_MAG_02__testmultiplegenomes.RAST.CDS.122, Mycoplasmoidaceae_MAG_02__testmultiplegenomes.RAST.CDS.161, Mycoplasmoidaceae_MAG_02__testmultiplegenomes.RAST.CDS.302, Mycoplasmoidaceae_MAG_02__testmultiplegenomes.RAST.CDS.968, Mycoplasmoidaceae_MAG_02__testmultiplegenomes.RAST.CDS.164, Mycoplasmoidaceae_MAG_02__testmultiplegenomes.RAST.CDS.54, Mycoplasmoidaceae_MAG_02__testmultiplegenomes.RAST.CDS.345, Mycoplasmoidaceae_MAG_02__testmultiplegenomes.RAST.CDS.344, Mycoplasmoidaceae_MAG_02__testmultiplegenomes.RAST.CDS.346, Mycoplasmoidaceae_MAG_02__testmultiplegenomes.RAST.CDS.473, Mycoplasmoidaceae_MAG_02__testmultiplegenomes.RAST.CDS.477, Mycoplasmoidaceae_MAG_02__testmultiplegenomes.RAST.CDS.476, Mycoplasmoidaceae_MAG_02__testmultiplegenomes.RAST.CDS.475, Mycoplasmoidaceae_MAG_02__testmultiplegenomes.RAST.CDS.733, Mycoplasmoidaceae_MAG_02__testmultiplegenomes.RAST.CDS.81, Mycoplasmoidaceae_MAG_02__testmultiplegenomes.RAST.CDS.223, Mycoplasmoidaceae_MAG_02__testmultiplegenomes.RAST.CDS.222, Mycoplasmoidaceae_MAG_02__testmultiplegenomes.RAST.CDS.785, Mycoplasmoidaceae_MAG_02__testmultiplegenomes.RAST.CDS.539, Mycoplasmoidaceae_MAG_02__testmultiplegenomes.RAST.CDS.538, Mycoplasmoidaceae_MAG_02__testmultiplegenomes.RAST.CDS.224, Mycoplasmoidaceae_MAG_02__testmultiplegenomes.RAST.CDS.371, Mycoplasmoidaceae_MAG_02__testmultiplegenomes.RAST.CDS.369, Mycoplasmoidaceae_MAG_02__testmultiplegenomes.RAST.CDS.370, Mycoplasmoidaceae_MAG_02__testmultiplegenomes.RAST.CDS.816, Mycoplasmoidaceae_MAG_02__testmultiplegenomes.RAST.CDS.817, Mycoplasmoidaceae_MAG_02__testmultiplegenomes.RAST.CDS.936, Mycoplasmoidaceae_MAG_02__testmultiplegenomes.RAST.CDS.935, Mycoplasmoidaceae_MAG_02__testmultiplegenomes.RAST.CDS.937, Mycoplasmoidaceae_MAG_02__testmultiplegenomes.RAST.CDS.820, Mycoplasmoidaceae_MAG_02__testmultiplegenomes.RAST.CDS.819, Mycoplasmoidaceae_MAG_02__testmultiplegenomes.RAST.CDS.788, Mycoplasmoidaceae_MAG_02__testmultiplegenomes.RAST.CDS.113, Mycoplasmoidaceae_MAG_02__testmultiplegenomes.RAST.CDS.82, Mycoplasmoidaceae_MAG_02__testmultiplegenomes.RAST.CDS.84, Mycoplasmoidaceae_MAG_02__testmultiplegenomes.RAST.CDS.887, Mycoplasmoidaceae_MAG_02__testmultiplegenomes.RAST.CDS.620, Mycoplasmoidaceae_MAG_02__testmultiplegenomes.RAST.CDS.621, Mycoplasmoidaceae_MAG_02__testmultiplegenomes.RAST.CDS.512, Mycoplasmoidaceae_MAG_02__testmultiplegenomes.RAST.CDS.851